553190.4 (emmamglass/PATHGENN), a genome-scale metabolic model of Gardnerella vaginalis 409-05: subsystems with one or two reactions
The model file names no subsystems; reactions are grouped by the subsystem or pathway that their identifiers have in BiGG, VMH, KEGG or MetaCyc, so a group may be only a fragment of its pathway.
Identifiers like now:GBF35_11770 are KEGG genes, often of other species, which seem to stand in for this genome's matching genes.

Cyanoamino acid metabolism
1. (R)-Prunasin beta-D-glucohydrolase (rxn15343_c), EC 3.2.1.118
   H2O + (R)-Prunasin <-> Mandelonitrile + ALPHA-D-GLUCOSE  (cytosol)
   Genes: now:GBF35_11770 or noa:BKM31_32915
2. amygdalin beta-glucosidase (rxn15387_c), EC 3.2.1.117
   (R)-Prunasin + ALPHA-D-GLUCOSE <-> (R)-Amygdalin + H2O  (cytosol)
   Genes: now:GBF35_11770 or noa:BKM31_32915

Phenylpropanoid biosynthesis
1. Beta-D-Glucosyl-2-Coumarinate Glucohydrolase (rxn33569_c), EC 3.2.1.21
   beta-D-Glucosyl-2-coumarinate + H2O <-> beta-D-Glucose + 2-Coumarinate  (cytosol)
   Genes: now:GBF35_11770 or noa:BKM31_32915

Vitamin B6 metabolism
1. PYRIDOXINE-4-DEHYDROGENASE-RXN (rxn38275_c), EC 1.1.1.65
   NADP + Pyridoxol <-> NADPH + H+ + Pyridoxal  (cytosol)
   Genes: gva:HMPREF0424_0214
2. O-Phospho-4-hydroxy-L-threonine phospho-lyase (adding water) (rxn03446_c), EC 4.2.3.1
   4-(Phosphonooxy)-threonine + H2O -> 4-Hydroxy-L-threonine + Phosphate  (cytosol)
   Genes: gva:HMPREF0424_1019

molybdenum cofactor biosynthesis
1. ATP:molybdopterin adenylyltransferase (rxn16574_c), EC 2.7.7.75
   Molybdopterin + ATP <-> 5'-O-{[({[(5aR,8R,9aR)-2-amino-4-oxo-6-sulfanyl-7-sulfido-3,5,5a,8,9a,10-hexahydro-4H-pyrano[3,2-g]pteridin-8-yl]methoxy}phosphinato)oxy]phosphinato}adenosine + PPi  (cytosol)
   Genes: bbay:A4V04_07180
2. Adenylyl-Molybdopterin:Molybdate Molybdate Transferase (Amp-Forming) (rxn16583_c), EC 2.10.1.1
   Molybdate + H+ + 5'-O-{[({[(5aR,8R,9aR)-2-amino-4-oxo-6-sulfanyl-7-sulfido-3,5,5a,8,9a,10-hexahydro-4H-pyrano[3,2-g]pteridin-8-yl]methoxy}phosphinato)oxy]phosphinato}adenosine <-> Mo-molybdopterin + H2O + AMP  (cytosol)
   Genes: aai:AARI_04680 or iva:Isova_2221

Chloroalkane and chloroalkene degradation
1. cis-3-Chloro-2-propene-1-ol:NAD+ oxidoreductase (rxn14089_c), EC 1.1.1.1
   cis-3-Chloro-2-propene-1-ol + NAD <-> cis-3-Chloroallyl aldehyde + NADH + H+  (cytosol)
   Genes: gva:HMPREF0424_0254
2. Reduced Ferredoxin:Acetylene Oxidoreductase (Atp-Hydrolysing) (rxn06926_c), EC 1.18.6.1
   Ethyne + H2O + ATP + H+ + Reducedferredoxin <-> Ethylene + ADP + Phosphate + Oxidizedferredoxin  (cytosol)
   Genes: mdv:C5Q96_04625

Naphthalene degradation
1. Alcohol:Nad+ Oxidoreductase (rxn31891_c), EC 1.1.1.1
   (2-Naphthyl)methanol + NAD <-> 2-Naphthaldehyde + NADH + H+  (cytosol)
   Genes: gva:HMPREF0424_0254
2. 1-Hydroxymethylnaphthalene:Nad+ Oxidoreductase (rxn04726_c), EC 1.1.1.1
   1-Naphthalenemethanol + NAD <-> 1-Naphthaldehyde + NADH + H+  (cytosol)
   Genes: gva:HMPREF0424_0254

Fatty Acid Degradation
1. primary_alcohol:NAD+ oxidoreductase (rxn05871_c), EC 1.1.1.1, 1.1.1.71
   1-Alcohol + NAD <-> RCHO + NADH + H+  (cytosol)
   Genes: gva:HMPREF0424_0254
2. Acetyl-Coa C-Acyltransferase, Putative / 3-Ketoacyl-Coa Thiolase, Putative (rxn31210_c), EC 2.3.1.9
   2 Acetyl-CoA <-> Acetoacetyl-CoA + CoA  (cytosol)
   Genes: gva:HMPREF0424_0362

Butanoate metabolism
1. butanal dehydrogenase (rxn34627_c), EC 1.2.1.10, 1.2.1.57, 1.2.1.87
   Butanal + NAD + CoA <-> Butyryl-CoA + NADH + H+  (cytosol)
   Genes: gva:HMPREF0424_0254
2. 4-Hydroxybutanoate:NAD+ oxidoreductase (rxn38972_c), EC 1.1.1.61, 1.2.1.16
   4-Oxobutanoate + NADH + H+ <-> 4-Hydroxybutanoate + NAD  (cytosol)
   Genes: gva:HMPREF0424_0561

Ubiquinone and other terpenoid-quinone biosynthesis
1. Tyrosine Transaminase (rxn37937_c), EC 2.6.1.1, 2.6.1.5, 2.6.1.57
   L-Tyrosine + 2-Oxoglutarate <-> p-hydroxyphenylpyruvate + L-Glutamate  (cytosol)
   Genes: gva:HMPREF0424_1220 or gva:HMPREF0424_0235
2. rxn04673 (rxn04673_c), EC 2.5.1.-
   1-4-Dihydroxy-2-naphthoate + Phytyl diphosphate -> Demethylphylloquinone + CO2 + PPi + 2 H+  (cytosol)
   Genes: gva:HMPREF0424_0615

glycerol degradation V
1. Phosphoenolpyruvate:glycerone phosphotransferase (rxn00745_c), EC 2.7.1.121
   Phosphoenolpyruvate + Glycerone -> Pyruvate + Glycerone-phosphate  (cytosol)
   Genes: cug:C1N91_08300

Aminoacyl-tRNA biosynthesis
1. Glu-Trna(Gln):L-Glutamine Amido-Ligase(Adp-Forming) (rxn10534_c), EC 6.3.5.7
   L-Glutamine + Glu-tRNA(Gln) + H2O + ATP <-> Gln-tRNA(Gln) + ADP + Phosphate + L-Glutamate + H+  (cytosol)
   Genes: gvg:HMPREF0421_20065 or nac:AQV86_03005 or gva:HMPREF0424_0106 or gva:HMPREF0424_0105
2. Asp-tRNA(Asn):L-glutamine amido-ligase (ADP-forming) (rxn11595_c), EC 6.3.5.6
   Asn-tRNA(Asn) + ADP + Phosphate + L-Glutamate + 2 H+ <-> Asp-tRNA(Asn) + H2O + ATP + L-Glutamine  (cytosol)
   Genes: gvg:HMPREF0421_20065 or nac:AQV86_03005 or gva:HMPREF0424_0106 or gva:HMPREF0424_0105

Nitrogen metabolism
1. ATP:carbamate phosphotransferase (rxn01016_c), EC 2.7.2.2
   Carbamate + ATP <-> ADP + Carbamoylphosphate  (cytosol)
   Genes: gva:HMPREF0424_0918 or gva:HMPREF0424_0917 or haxi:HAALTHF_04080n
2. reduced ferredoxin:dinitrogen oxidoreductase (ATP-hydrolysing) (rxn06874_c), EC 1.18.6.1
   N2 + 8 Reducedferredoxin + 16 H2O + 16 ATP <-> 8 Oxidizedferredoxin + H2 + 16 ADP + 16 Phosphate + 2 NH3 + 6 H+  (cytosol)
   Genes: mdv:C5Q96_04625

Ascorbate and aldarate metabolism
1. rxn07486 (rxn07486_c), EC 2.7.1.69
   L-Ascorbate + Protein N-pros-phosphohistidine <-> L-Ascorbate 6-phosphate + Protein histidine  (cytosol)
   Genes: gva:HMPREF0424_1266 or gva:HMPREF0424_1267 or gva:HMPREF0424_1264 or gva:HMPREF0424_0633

Biotin metabolism
1. Biotin:CoA ligase (AMP-forming) (rxn00792_c), EC 6.2.1.11, 6.3.4.10, 6.3.4.11
   BIOT + ATP -> Biotinyl-5-AMP + PPi  (cytosol)
   Genes: wci:WS105_0555 or gva:HMPREF0424_1201
2. Biotinyl-5'-AMP:apo-[carboxylase] ligase (AMP-forming) (rxn06864_c), EC 6.3.4.10, 6.3.4.11, 6.3.4.15
   Apo-[carboxylase] + Biotinyl-5-AMP <-> Holo-[carboxylase] + AMP + 2 H+  (cytosol)
   Genes: wci:WS105_0555 or gva:HMPREF0424_1201

lactose degradation II
1. 3-Ketolactose Hydrolase (rxn38162_c), EC 3.2.1.23
   3-Ketolactose + H2O <-> 3-Keto-beta-D-galactose + beta-D-Glucose  (cytosol)
   Genes: bbf:BBB_0459

Sphingolipid metabolism
1. R06099 (rxn15402_c), EC 3.2.1.23
   LacCer + H2O <-> alpha-D-Galactose + Glucocerebroside  (cytosol)
   Genes: bbf:BBB_0459
2. Sulfatide sulfohydrolase (rxn06798_c), EC 3.1.6.1, 3.1.6.8
   Sulfatide + H2O <-> Cerebroside + Sulfate + H+  (cytosol)
   Genes: vir:X953_15095

enterobacterial common antigen biosynthesis
1. Udp-N-Acetyl-D-Glucosamine:Undecaprenyl-Phosphate N-Acetyl-D-Glucosamine Phosphotransferase (rxn08040_c), EC 2.7.8.33
   Undecaprenylphosphate + UDP-N-acetylglucosamine <-> UMP + Undecaprenyl diphospho N-acetyl-glucosamine  (cytosol)
   Genes: gva:HMPREF0424_1083

Chlorocyclohexane and chlorobenzene degradation
1. Chloroacetic acid halidohydrolase (rxn03599_c), EC 3.8.1.2, 3.8.1.3
   Chloroacetic acid + H2O <-> Cl- + Glycolate + H+  (cytosol)
   Genes: gva:HMPREF0424_0848

Butirosin and neomycin biosynthesis
1. FMN reductase (rxn13939_c), EC 1.5.1.-, 1.5.1.29, 1.5.1.38
   FMN + NADPH + H+ <-> FMNH2 + NADP  (cytosol)
   Genes: gvg:HMPREF0421_20229

Fatty acid elongation
1. Acetyl-Coa C-Acyltransferase, Putative / 3-Ketoacyl-Coa Thiolase, Putative (rxn19980_c), EC 2.3.1.16, 2.3.1.9
   Acetyl-CoA + Butyryl-CoA <-> 3-Oxohexanoyl-CoA + CoA  (cytosol)
   Genes: gva:HMPREF0424_0362

superpathway of seleno-compound metabolism
1. O3-Acetyl-L-serine acetate-lyase (adding hydrogen sulfide) (rxn35480_c), EC 2.5.1.47
   O-Acetyl-L-serine + Selenide <-> Selenocysteine + Acetate  (cytosol)
   Genes: gva:HMPREF0424_0549 or pfla:Pflav_073950

D-Alanine metabolism
1. ALAR (rxn38030_c), EC 5.1.1.1
   L-Alanine <-> D-Alanine  (cytosol)
   Genes: gva:HMPREF0424_1052 or rrs:RoseRS_2559 or coa:DR71_1499
2. ALAALAr (rxn38070_c), EC 6.3.2.4
   2 D-Alanine + ATP -> Ala-Ala + ADP + Phosphate + H+  (cytosol)
   Genes: gva:HMPREF0424_1233

Steroid hormone biosynthesis
1. Estrone 3-sulfate sulfohydrolase (rxn02798_c), EC 3.1.6.1, 3.1.6.2
   Estrone 3-sulfate + H2O -> Estrone + Sulfate + H+  (cytosol)
   Genes: vir:X953_15095

cyanate degradation
1. Carbonic acid hydro-lyase (rxn37640_c), EC 4.2.1.1
   H+ + H2CO3 <-> H2O + CO2  (cytosol)
   Genes: gva:HMPREF0424_0017

Taurine and hypotaurine metabolism
1. Acetyl-Coa:Phosphate Acetyltransferase (rxn34298_c), EC 2.3.1.8
   Phosphate + Acetyl-CoA <-> CoA + Acetylphosphate  (cytosol)
   Genes: gva:HMPREF0424_0624
2. Acetate Kinase (Ec:2.7.2.1) (rxn34299_c), EC 2.7.2.15
   ATP + Acetate <-> ADP + Acetylphosphate  (cytosol)
   Genes: gva:HMPREF0424_0623

Limonene and pinene degradation
1. 4-isopropenyl-7-methyloxepan-2-one lactonohydrolase (rxn14136_c), EC 3.1.1.83
   (4S,7R)-4-Isopropenyl-7-methyl-2-oxo-oxepanone + H2O -> (3S)-6-Hydroxy-3-isopropenyl-heptanoate + H+  (cytosol)
   Genes: lmoi:VV02_08280

Caprolactam degradation
1. epsilon-Caprolactone lactonohydrolase (rxn02663_c), EC 3.1.1.-, 3.1.1.17
   2-Oxepanone + H2O -> 6-Hydroxyhexanoate + H+  (cytosol)
   Genes: lmoi:VV02_08280

Glyoxylate and dicarboxylate metabolism
1. Phosphoglycolate Phosphatase, Glyoxysomal (rxn35247_c), EC 3.1.3.18
   2-Phosphoglycolate + H2O -> Phosphate + Glycolate  (cytosol)
   Genes: gva:HMPREF0424_0795
2. Formyltetrahydrofolate Hydrolase (rxn32194_c), EC 3.5.1.10
   H2O + 10-Formyltetrahydrofolate <-> Formate + H+ + Tetrahydrofolate  (cytosol)
   Genes: sali:L593_08190

ribose phosphorylation
1. D-Ribose Pyranase (rxn11775_c), EC 5.-.-.-, 5.4.99.-, 5.4.99.62
   Ribose <-> beta-D-Ribofuranose  (cytosol)
   Genes: gva:HMPREF0424_1335

Pentose and glucuronate interconversions
1. GALU (rxn38117_c), EC 2.7.7.9
   UTP + Glucose-1-phosphate <-> PPi + UDP-glucose  (cytosol)
   Genes: gva:HMPREF0424_0790

Sulfur metabolism
1. alkanesulfonate, reduced-FMN:oxygen oxidoreductase (rxn07204_c), EC 1.14.14.5
   Alkanesulfonate + O2 + FMNH2 <-> H2O + FMN + Sulfite + RCHO  (cytosol)
   Genes: pam:PANA_1376
2. L-Homocysteine Hydrogen-Sulfide-Lyase (Deaminating; 2-Oxobutanoate-Forming) (rxn00949_c), EC 4.4.1.2
   H2O + Homocysteine -> NH3 + H+ + 2-Oxobutyrate + H2S  (cytosol)

Styrene degradation
1. Acrylamidase (rxn38278_c), EC 3.5.1.4
   Acrylamide + H2O -> Acrylate + NH3  (cytosol)
   Genes: lagg:B0E33_10030 or vei:Veis_0353

Tryptophan metabolism
1. Indole Acetamide Hydrolase (rxn38702_c), EC 3.5.1.4
   Indole-3-acetamide + H2O -> Indoleacetate + NH3  (cytosol)
   Genes: lagg:B0E33_10030 or vei:Veis_0353

Synthesis and degradation of ketone bodies
1. Hydroxymethylglutaryl Coa Synthase, Mitochondrial (rxn30395_c), EC 2.3.3.10, 4.1.3.5
   H2O + Acetyl-CoA + Acetoacetyl-CoA -> CoA + H+ + HMG-CoA  (cytosol)
   Genes: gva:HMPREF0424_0359

N-Glycan biosynthesis
1. GDPmannose:dolichyl-phosphate O-beta-D-mannosyltransferase (rxn05918_c), EC 2.4.1.83
   GDP-mannose + Dolichyl phosphate + H+ <-> Dolichyl phosphate D-mannose + GDP  (cytosol)
   Genes: nph:NP_4658A

Inositol phosphate metabolism
1. 1D-myo-Inositol 1-phosphate phosphohydrolase (rxn30897_c), EC 3.1.3.25
   Inositol 1-phosphate + H2O -> L-Inositol + Phosphate  (cytosol)
   Genes: gva:HMPREF0424_0896
2. 1D-myo-Inositol 4-phosphate phosphohydrolase (rxn28169_c), EC 3.1.3.25
   Inositol 4-phosphate + H2O -> Phosphate + L-Inositol  (cytosol)
   Genes: gva:HMPREF0424_0896

Glycosphingolipid biosynthesis - ganglio series
1. N-Acetyl-D-galactosaminyl-(N-acetylneuraminyl)-D-galactosyl-D- glucosylceramide N-acetylhexosaminohydrolase (rxn15478_c), EC 3.2.1.52
   GM2 + H2O <-> N-Acetyl-beta-D-galactosamine + GM3  (cytosol)
   Genes: vig:BKP57_05100

Biosynthesis of ansamycins
1. 1-deoxy-1-imino-D-erythrose 4-phosphate synthase (rxn38499_c), EC 2.2.1.1
   Aminofructose 6-phosphate + ribose-5-phosphate <-> Iminoerythrose 4-phosphate + Sedoheptulose7-phosphate  (cytosol)
   Genes: gva:HMPREF0424_0902

Histidine metabolism
1. 5-Amino-2-oxopentanoate:2-oxoglutarate aminotransferase (rxn38148_c), EC 2.6.1.9
   imidazole acetol-phosphate + L-Glutamate <-> L-histidinol-phosphate + 2-Oxoglutarate  (cytosol)
   Genes: gva:HMPREF0424_0235

oxalate degradation I
1. rxn45616_c, EC 1.2.7.10
   Oxalate + 2 Oxidized-ferredoxins <-> 2 Reduced-ferredoxins + 2 CO2  (cytosol)

assimilatory sulfate reduction II
1. SULFITE-REDUCTASE-FERREDOXIN-RXN (rxn27266_c), EC 1.8.7.1
   3 H2O + H2S + 6 Oxidized-ferredoxins <-> 6 H+ + Sulfite + 6 Reduced-ferredoxins  (cytosol)

L-methionine biosynthesis IV (archaea)
1. rxn41427_c, EC 2.8.1.m
   3 H+ + H2S + L-Aspartate4-semialdehyde + 2 Reduced-ferredoxins <-> H2O + Homocysteine + 2 Oxidized-ferredoxins  (cytosol)

pyoverdine I biosynthesis
1. RXN-11126 (rxn21417_c)
   2 N5-formyl-N5-hydroxy-L-ornithine + L-Glutamate + L-Lysine + L-Arginine + 2 L-Serine + L-Tyrosine + 2 L-Threonine + L-2,4-Diaminobutyrate <-> ferribactin + 12 H2O  (cytosol)
2. rxn42091_c
   11 ATP + L-Glutamate + L-Lysine + L-Arginine + 2 L-Serine + L-Tyrosine + 2 L-Threonine + L-2,4-Diaminobutyrate + 2 N5-formyl-N5-hydroxy-L-ornithine <-> H2O + 11 PPi + 11 AMP + 22 H+ + ferribactin  (cytosol)

iron reduction and absorption
1. RXN-9458.ce (rxn25583_c)
   2 Fe2+ [extracellular] <-> 2 Fe2+ [cytosol]

archaetidylserine and archaetidylethanolamine biosynthesis
1. rxn46348_c, EC 1.3.1.101
   (2S)-2,3-bis{[(3R,7R,11R)-3,7,11,15-tetramethylhexadecyl]oxy}propyl phosphate + 8 NAD(P)+ <-> 2,3-Bis-O-(geranylgeranyl)glycerol 1-phosphate + 8 H+ + 8 NADH-P-OR-NOP  (cytosol)
2. rxn45744_c
   16 Oxidized-ferredoxins + (2S)-2,3-bis{[(3R,7R,11R)-3,7,11,15-tetramethylhexadecyl]oxy}propyl phosphate <-> 16 H+ + 2,3-Bis-O-(geranylgeranyl)glycerol 1-phosphate + 16 Reduced-ferredoxins  (cytosol)

oxalate biosynthesis
1. Oxaloacetate acetylhydrolase (rxn00244_c), EC 3.7.1.1
   H2O + Oxaloacetate -> Acetate + H+ + Oxalate  (cytosol)

L-lysine biosynthesis I
1. L-Aspartate-4-Semialdehyde Hydro-Lyase (Adding Pyruvate And Cyclizing) (rxn01644_c), EC 4.2.1.52
   Pyruvate + L-Aspartate4-semialdehyde -> Dihydrodipicolinate + 2 H2O + H+  (cytosol)

hydrogen production I
1. bifurcating [FeFe] hydrogenase (rxn22535_c), EC 1.12.1.4
   NAD + 2 H2 + 2 Oxidized-ferredoxins <-> NADH + 3 H+ + 2 Reduced-ferredoxins  (cytosol)

nitrite-dependent anaerobic methane oxidation
1. R09996 (rxn16842_c)
   2 NO <-> O2 + N2  (cytosol)

nitrogen fixation II (flavodoxin)
1. Reduced Flavodoxin:Dinitrogen Oxidoreductase (Atp-Hydrolysing) (rxn20288_c), EC 1.19.6.1
   H2O + ATP + 7 H+ + N2 + 6 Reduced-flavodoxins <-> ADP + Phosphate + 2 NH3 + 6 Oxidized-flavodoxins  (cytosol)